bin88.mdl (vicru93/Community-scale-metabolic-modelling-in-AD): Nicotinate and nicotinamide metabolism
Organism: an organism or community that the file does not name
15 reactions and 26 genes.
The model file names no subsystems; reactions are grouped by the subsystem or pathway that their identifiers have in BiGG, VMH, KEGG or MetaCyc, so a group may be only a fragment of its pathway.

reaction | equation | compartment | EC | gene rule | PMID
rxn01670_c0: Nicotinamide ribonucleotide phosphohydrolase | H2O + Nicotinamide ribonucleotide → Phosphate + N-Ribosylnicotinamide | cytosol | 3.1.3.5 | bin88.fa_assembly.RAST.CDS.2089 and bin88.fa_assembly.RAST.CDS.2089_mRNA | -
rxn01646_c0: N-Ribosylnicotinamide:orthophosphate ribosyltransferase | Phosphate + N-Ribosylnicotinamide ⇌ H+ + Nicotinamide + Ribose 1-phosphate | cytosol | 2.4.2.1 | bin88.fa_assembly.RAST.CDS.2912 and bin88.fa_assembly.RAST.CDS.2912_mRNA | -
rxn00938_c0: Nicotinamide amidohydrolase | H2O + Nicotinamide → NH3 + Niacin | cytosol | 3.5.1.4, 3.5.1.19 | bin88.fa_assembly.RAST.CDS.75 and bin88.fa_assembly.RAST.CDS.1307_mRNA and bin88.fa_assembly.RAST.CDS.1307 and bin88.fa_assembly.RAST.CDS.75_mRNA | -
rxn01647_c0: Nicotinate D-ribonucleoside:orthophosphate ribosyltransferase | Phosphate + Nicotinate D-ribonucleoside ⇌ H+ + Niacin + Ribose 1-phosphate | cytosol | 2.4.2.1 | bin88.fa_assembly.RAST.CDS.2912 and bin88.fa_assembly.RAST.CDS.2912_mRNA | -
rxn01265_c0: Nicotinate D-ribonucleotide:diphosphate phosphoribosyltransferase | PRPP + Niacin → PPi + Nicotinate ribonucleotide | cytosol | 2.4.2.11 | - | -
rxn02400_c0: Nicotinate D-ribonucleotide phosphohydrolase | H2O + Nicotinate ribonucleotide → Phosphate + Nicotinate D-ribonucleoside | cytosol | 3.1.3.5 | (bin88.fa_assembly.RAST.CDS.2089 and bin88.fa_assembly.RAST.CDS.2089_mRNA) or (bin88.fa_assembly.RAST.CDS.3019 and bin88.fa_assembly.RAST.CDS.3105_mRNA and bin88.fa_assembly.RAST.CDS.3019_mRNA and bin88.fa_assembly.RAST.CDS.999_mRNA and bin88.fa_assembly.RAST.CDS.3105 and bin88.fa_assembly.RAST.CDS.999) | -
rxn01669_c0: Nicotinamide-D-ribonucleotide amidohydrolase | H2O + Nicotinamide ribonucleotide ⇌ NH3 + Nicotinate ribonucleotide | cytosol | 3.5.1.42 | bin88.fa_assembly.RAST.CDS.919 | -
rxn02155_c0: ATP:nicotinamide-nucleotide adenylyltransferase | ATP + Nicotinate ribonucleotide ⇌ PPi + Deamido-NAD | cytosol | 2.7.7.1, 2.7.7.18 | bin88.fa_assembly.RAST.CDS.2044_mRNA and bin88.fa_assembly.RAST.CDS.2044 | -
rxn00190_c0: Deamido-NAD+:L-glutamine amido-ligase (AMP-forming) | H2O + ATP + L-Glutamine + Deamido-NAD → NAD + PPi + AMP + L-Glutamate + 2 H+ | cytosol | 6.3.5.1 | bin88.fa_assembly.RAST.CDS.993 | -
rxn00138_c0: deamido-NAD+:ammonia ligase (AMP-forming) | ATP + NH3 + Deamido-NAD → NAD + PPi + AMP + 2 H+ | cytosol | 6.3.1.5, 6.3.5.1 | bin88.fa_assembly.RAST.CDS.993 | -
rxn00105_c0: ATP:nicotinamide-nucleotide adenylyltransferase | ATP + Nicotinamide ribonucleotide → NAD + PPi | cytosol | 2.7.7.1, 2.7.7.18 | bin88.fa_assembly.RAST.CDS.2044_mRNA and bin88.fa_assembly.RAST.CDS.2044 | -
rxn00077_c0: ATP:NAD+ 2'-phosphotransferase | ATP + NAD ⇌ NADP + ADP + H+ | cytosol | 2.7.1.23 | bin88.fa_assembly.RAST.CDS.961 and bin88.fa_assembly.RAST.CDS.961_mRNA | -
rxn00338_c0: L-aspartate:oxygen oxidoreductase | O2 + L-Aspartate → H2O2 + H+ + Iminoaspartate | cytosol | 1.4.3.16 | bin88.fa_assembly.RAST.CDS.1873 and bin88.fa_assembly.RAST.CDS.1873_mRNA | -
rxn02988_c0: glycerone phosphate:iminosuccinate alkyltransferase (cyclizing) | Glycerone-phosphate + Iminoaspartate → 2 H2O + Phosphate + Quinolinate | cytosol | 2.5.1.72 | bin88.fa_assembly.RAST.CDS.569 and bin88.fa_assembly.RAST.CDS.569_mRNA | -
rxn02402_c0: Nicotinate-nucleotide:pyrophosphate phosphoribosyltransferase (carboxylating) | H+ + PRPP + Quinolinate → CO2 + PPi + Nicotinate ribonucleotide | cytosol | 2.4.2.19 | bin88.fa_assembly.RAST.CDS.568_mRNA and bin88.fa_assembly.RAST.CDS.568 | -